AGORA2 Streptococcus pneumoniae England14 9: Nucleotide interconversion
Organism: Streptococcus pneumoniae England14 9
53 reactions and 24 genes.

1. Adenylate Kinase, EC 2.7.4.3
   AMP + ATP <-> 2 ADP  (cytosol)
   Genes: 1069625.3.210_17.peg

2. adenylate kinase (Inorganic triphosphate), EC 2.7.4.3
   AMP + triphosphate(5-) <-> ADP + Diphosphate  (cytosol)
   Genes: CN75_RS04250

3. Adentylate Kinase (GTP), EC 2.7.4.10, 2.7.4.4
   AMP + GTP <-> ADP + GDP  (cytosol)
   Genes: 1069625.3.210_17.peg

4. Adenylate Cyclase, EC 4.6.1.1
   ATP -> 3,5-cyclic AMP(1-) + Diphosphate  (cytosol)
   Genes: CN75_RS08755 or CN75_RS08755

5. ADPribose Diphosphatase, EC 3.6.1.13
   ADPribose + H2O -> AMP + 2 H+ + alpha-D-Ribose 5-phosphate  (cytosol)
   Genes: CN75_RS07625

6. 3, 5-Bisphosphate Nucleotidase, EC 3.1.3.7, 3.1.3.97
   H2O + adenosine 3,5-bismonophosphate(4-) -> AMP + phosphate  (cytosol)

7. ATPcytidine 5-Phosphotransferase, EC 2.7.1.213, 2.7.1.48
   ATP + Cytidine -> ADP + CMP + H+  (cytosol)
   Genes: CN75_RS08320

8. cytidine kinase (GTP), EC 2.7.1.213, 2.7.1.48
   Cytidine + GTP -> CMP + GDP + H+  (cytosol)
   Genes: CN75_RS08320

9. Cytidylate Kinase (CMP), EC 2.7.4.14, 2.7.4.25
   ATP + CMP <-> ADP + CDP  (cytosol)
   Genes: CN75_RS10385

10. adenylate kinase (CTP)
   AMP + CTP <-> ADP + CDP  (cytosol)
   Genes: 1069625.3.210_17.peg

11. Nucleoside-Diphosphate Kinase (ATP:CDP), EC 2.7.4.6
   ATP + CDP <-> ADP + CTP  (cytosol)
   Genes: CN75_RS12165

12. ribonucleoside-triphosphate reductase (CTP), EC 1.17.4.2
   CTP + Reduced thioredoxin -> dCTP + H2O + Oxidized thioredoxin  (cytosol)
   Genes: CN75_RS04115

13. adenylate kinase (dCTP)
   AMP + dCTP <-> ADP + dCDP  (cytosol)
   Genes: 1069625.3.210_17.peg

14. Cytidylate Kinase (dCMP), EC 2.7.4.13, 2.7.4.14, 2.7.4.25
   ATP + dCMP <-> ADP + dCDP  (cytosol)
   Genes: CN75_RS10385

15. Nucleoside-Diphosphate Kinase (ATP:dCDP), EC 2.7.4.6
   ATP + dCDP <-> ADP + dCTP  (cytosol)
   Genes: CN75_RS12165

16. Ribonucleoside-Diphosphate Reductase (CDP), EC 1.17.4.1
   CDP + Reduced thioredoxin -> dCDP + H2O + Oxidized thioredoxin  (cytosol)
   Genes: CN75_RS08450 and CN75_RS08455 and CN75_RS03985

17. Deoxyguanylate Kinase (dGMP:ATP), EC 2.7.4.12, 2.7.4.13, 2.7.4.8
   ATP + dGMP <-> ADP + dGDP  (cytosol)
   Genes: CN75_RS11020

18. adenylate kinase (dGTP)
   AMP + dGTP <-> ADP + dGDP  (cytosol)
   Genes: 1069625.3.210_17.peg

19. Nucleoside-Diphosphate Kinase (ATP:dGDP), EC 2.7.4.6
   ATP + dGDP <-> ADP + dGTP  (cytosol)
   Genes: CN75_RS12165

20. Deoxyuridine Kinase (ATP:Deoxyuridine), EC 2.7.1.145, 2.7.1.21
   ATP + Deoxyuridine -> ADP + dUMP + H+  (cytosol)
   Genes: CN75_RS07775

21. Thymidylate Synthase, EC 2.1.1.45
   dUMP + 5,10-Methylenetetrahydrofolate -> 7,8-Dihydrofolate + dTMP  (cytosol)
   Genes: 1069625.3.613_20.peg

22. DTMP Kinase, EC 2.7.4.12, 2.7.4.13, 2.7.4.9
   ATP + dTMP -> ADP + dTDP  (cytosol)
   Genes: CN75_RS07380

23. adenylate kinase (dTTP)
   AMP + dTTP <-> ADP + dTDP  (cytosol)
   Genes: 1069625.3.210_17.peg

24. Nucleoside-Diphosphate Kinase (ATP:dTDP), EC 2.7.4.6
   ATP + dTDP <-> ADP + dTTP  (cytosol)
   Genes: CN75_RS12165

25. Deoxyuridine Phosphorylase, EC 2.4.2.1, 2.4.2.2, 2.4.2.3, 2.4.2.4
   Deoxyuridine + phosphate <-> 2-Deoxy-D-ribose 1-phosphate + uracil  (cytosol)
   Genes: (CN75_RS06835 or CN75_RS06815) or CN75_RS06860

26. Nucleoside-Diphosphate Kinase (ATP:GDP), EC 2.7.4.6
   ATP + GDP <-> ADP + GTP  (cytosol)
   Genes: CN75_RS12165

27. Nucleoside-Diphosphate Kinase (ATP:UDP), EC 2.7.4.6
   ATP + UDP <-> ADP + UTP  (cytosol)
   Genes: 1069625.3.1848_16.peg

28. CTP Synthase (NH3), EC 6.3.4.2
   ATP + Ammonium + UTP -> ADP + CTP + 2 H+ + phosphate  (cytosol)
   Genes: CN75_RS05350

29. UTPcytidine 5-phosphotransferase, EC 2.7.1.48
   Cytidine + UTP -> CMP + H+ + UDP  (cytosol)
   Genes: CN75_RS08320

30. ribonucleoside-triphosphate reductase (UTP), EC 1.17.4.2
   Reduced thioredoxin + UTP -> dUTP + H2O + Oxidized thioredoxin  (cytosol)
   Genes: CN75_RS04115

31. adenylate kinase (dUTP)
   AMP + dUTP <-> ADP + dUDP  (cytosol)
   Genes: 1069625.3.210_17.peg

32. Nucleoside-Diphosphate Kinase (ATP:dUDP), EC 2.7.4.6
   ATP + dUDP <-> ADP + dUTP  (cytosol)
   Genes: CN75_RS12165

33. Uridine triphosphate:AMP phosphotransferase, EC 2.7.4.10
   AMP + UTP <-> ADP + UDP  (cytosol)
   Genes: 1069625.3.210_17.peg

34. Purine-Nucleoside Phosphorylase (Adenosine), EC 2.4.2.1
   Adenosine + phosphate <-> Adenine + alpha-D-Ribose 1-phosphate  (cytosol)
   Genes: CN75_RS06815 or CN75_RS06835

35. Purine-Nucleoside Phosphorylase (Xanthosine), EC 2.4.2.-, 2.4.2.1
   phosphate + xanthosine <-> alpha-D-Ribose 1-phosphate + Xanthine  (cytosol)
   Genes: CN75_RS06835 or CN75_RS06815

36. Ribonucleoside-Diphosphate Reductase (ADP), EC 1.17.4.1
   ADP + Reduced thioredoxin -> dADP + H2O + Oxidized thioredoxin  (cytosol)
   Genes: CN75_RS08455 and CN75_RS08450 and CN75_RS03985

37. adenylate kinase (dATP)
   AMP + dATP <-> ADP + dADP  (cytosol)
   Genes: 1069625.3.210_17.peg

38. guanylate kinase (GMPdATP), EC 2.7.4.8
   dATP + GMP <-> dADP + GDP  (cytosol)
   Genes: CN75_RS11020

39. Nucleoside-Diphosphate Kinase (ATP:dADP), EC 2.7.4.6
   ATP + dADP <-> ADP + dATP  (cytosol)
   Genes: CN75_RS12165

40. ATP:AMP Phosphotransferase Ec:2.7.4.11
   ATP + dAMP(2-) <-> ADP + dADP  (cytosol)
   Genes: CN75_RS04250

41. Ribonucleoside-Diphosphate Reductase (GDP), EC 1.17.4.1
   GDP + Reduced thioredoxin -> dGDP + H2O + Oxidized thioredoxin  (cytosol)
   Genes: CN75_RS08455 and CN75_RS08450 and CN75_RS03985

42. Ribonucleoside-Diphosphate Reductase (UDP), EC 1.17.4.1
   Reduced thioredoxin + UDP -> dUDP + H2O + Oxidized thioredoxin  (cytosol)
   Genes: CN75_RS03985 and CN75_RS08450 and CN75_RS08455

43. ribonucleoside-triphosphate reductase (ATP), EC 1.17.4.2
   ATP + Reduced thioredoxin -> dATP + H2O + Oxidized thioredoxin  (cytosol)
   Genes: CN75_RS04115

44. ribonucleoside-triphosphate reductase (GTP), EC 1.17.4.2
   GTP + Reduced thioredoxin -> dGTP + H2O + Oxidized thioredoxin  (cytosol)
   Genes: CN75_RS04115

45. Thymidine Kinase (ATP:Thymidine), EC 2.7.1.145, 2.7.1.21
   ATP + Thymidine -> ADP + dTMP + H+  (cytosol)
   Genes: CN75_RS07775

46. UMP Kinase, EC 2.7.4.14, 2.7.4.22, 2.7.4.4
   ATP + UMP <-> ADP + UDP  (cytosol)

47. Adenylosuccinate Synthase, EC 6.3.4.4
   L-aspartate + GTP + IMP -> N6-(1,2-Dicarboxyethyl)-AMP + GDP + 2 H+ + phosphate  (cytosol)
   Genes: 1069625.3.7.peg

48. ITPcytidine 5-phosphotransferase, EC 2.7.4.14
   Cytidine + ITP(3-) -> CMP + H+ + IDP(3-)  (cytosol)
   Genes: CN75_RS10385

49. Nucleoside-Diphosphate Kinase (ATP:IDP), EC 2.7.4.6
   ATP + IDP(3-) <-> ADP + ITP(3-)  (cytosol)
   Genes: CN75_RS12165

50. Guanylate Kinase (GMP:ATP), EC 2.7.4.8
   ATP + GMP <-> ADP + GDP  (cytosol)
   Genes: CN75_RS11020

51. GMP Reductase, EC 1.7.1.7
   GMP + 2 H+ + NADPH -> IMP + NADP+ + Ammonium  (cytosol)
   Genes: 1069625.3.1035.peg

52. IMP Dehydrogenase, EC 1.1.1.205
   H2O + IMP + NAD+ -> H+ + NADH + Xanthosine 5-phosphate  (cytosol)
   Genes: 1069625.3.1350_21.peg

53. GMP Synthase, EC 6.3.5.2
   ATP + L-glutamine + H2O + Xanthosine 5-phosphate -> AMP + L-glutamate + GMP + 2 H+ + Diphosphate  (cytosol)
   Genes: 1069625.3.2122_17.peg

Genes: 1069625.3.210_17.peg, CN75_RS04250, CN75_RS08755, CN75_RS07625, 1069625.3.7.peg, CN75_RS05350, CN75_RS08320, CN75_RS10385, CN75_RS11020, CN75_RS07380, CN75_RS07775, CN75_RS06835, CN75_RS06815, CN75_RS06860, 1069625.3.1035.peg, 1069625.3.2122_17.peg, 1069625.3.1350_21.peg, CN75_RS12165, 1069625.3.1848_16.peg, CN75_RS08455, CN75_RS08450, CN75_RS03985, CN75_RS04115, 1069625.3.613_20.peg